Sulfur relay system - Mycobacterium tuberculosis KZN 1435
KEGG pathway mtb04122
Organism: Mycobacterium tuberculosis KZN 1435 (Prokaryotes > Bacteria > Actinomycetota > Mycobacterium)
The steps and any description are KEGG's general ones. This genome's genes are matched to them by orthology.
Class: Genetic Information Processing > Folding, sorting and degradation

Ubiquitin and ubiquitin-like proteins (Ubls) are signalling messengers that control many cellular functions, such as cell proliferation, apoptosis, and DNA repair. It is suggested that Ub-protein modification evolved from prokaryotic sulfurtransfer systems. Molybdenum cofactor (Moco) and thiamin are sulfur-containing cofactors whose biosynthesis includes a key sulfur transfer step that uses unique sulfur carrier proteins, MoaD and ThiS. Ubiquitin, MoaD, and ThiS are all structurally related proteins whose C-termini are activated through adenylation by homologous E1-like enzymes. s2T biosynthesis may share similar chemistry with Moco and thiamin synthesis. In Saccharomyces cerevisiae, Urm1 and Uba4 function as part of a ubl protein conjugation system, though they have sequence homology to bacterial sulfur-transfer enzymes and the ability to function in sulfur transfer.

[Interactions and regulation (reference wiring, genes placed by orthology)]
TBMG_00944 [iscS] activates TBMG_00829 [TST] group (TBMG_00829 [TST], TBMG_01692 [TST], TBMG_03161 [TST], TBMG_03331 [TST]).
TBMG_00854 [moaD] group (TBMG_00854 [moaD], TBMG_02643 [moaD], TBMG_03122 [moaD], TBMG_03372 [moaX]) binds TBMG_03160 [moeZR]/TBMG_03250 [moeZR].
TBMG_00854 [moaD] group activates TBMG_03124 [MOCS2B]/TBMG_03163 [MOCS2B]/TBMG_03372 [moaX].
TBMG_00944 [iscS] activates TBMG_03160 [moeZR]/TBMG_03250 [moeZR].

[Genes]
TBMG_00944: cysteine desulfurase iscS [K04487; EC 2.8.1.7]
TBMG_00829: thiosulfate sulfurtransferase cysA2 [K01011; EC 2.8.1.1, 2.8.1.2]
TBMG_01692: thiosulfate sulfurtransferase sseB [K01011; EC 2.8.1.1, 2.8.1.2]
TBMG_03161: thiosulfate sulfurtransferase cysA3 [K01011; EC 2.8.1.1, 2.8.1.2]
TBMG_03331: thiosulfate sulfurtransferase sseA [K01011; EC 2.8.1.1, 2.8.1.2]
TBMG_00945: tRNA (5-methylaminomethyl-2-thiouridylate)-methyltransferase trmU [K00566; EC 2.8.1.13]
TBMG_03124: molybdenum cofactor biosynthesis protein E2 moaE2 [K03635; EC 2.8.1.12]
TBMG_03163: molybdenum cofactor biosynthesis protein E moaE1 [K03635; EC 2.8.1.12]
TBMG_00857: molybdenum cofactor biosynthesis protein A moaA1 [K03639; EC 4.1.99.22]
TBMG_03121: molybdenum cofactor biosynthesis protein A2 moaA2 [K03639; EC 4.1.99.22]
TBMG_00854: molybdenum cofactor biosynthesis protein D moaD1 [K03636]
TBMG_02643: 9.5 kDa culture filtrate antigen cfp10a [K03636]
TBMG_03122: molybdenum cofactor biosynthesis protein D 2 moaD2 [K03636]
TBMG_03372: moaD-moaE fusion protein moaX [K21142; EC 2.8.1.12]
TBMG_03160: molybdenum cofactor biosynthesis protein moeB2 [K21147; EC 2.7.7.80, 2.7.7.-, 2.8.1.11, 2.8.1.-]
TBMG_03250: molybdenum cofactor biosynthesis protein moeB1 [K21147; EC 2.7.7.80, 2.7.7.-, 2.8.1.11, 2.8.1.-]
TBMG_00855: molybdenum cofactor biosynthesis protein C moaC1 [K03637; EC 4.6.1.17]
TBMG_03126: molybdenum cofactor biosynthesis protein C 2 moaC2 [K03637; EC 4.6.1.17]
TBMG_03373: molybdenum cofactor biosynthesis protein C 3 moaC3 [K03637; EC 4.6.1.17]
TBMG_00417: hypothetical protein thiS [K03154]
TBMG_02642: cysteine synthase B cysM [K21148; EC 2.5.1.113]
TBMG_02644: conserved hypothetical protein [K21140; EC 3.13.1.6]
